Path2Models BMID000000141724: Glycerophospholipid metabolism
Organism: Methylomonas methanica (strain MC09)
18 reactions and 27 genes.
The model assigns no subsystems; reactions are grouped by the KEGG pathway of their KEGG reaction, so a group may be only a fragment of its pathway. Arrows are two-way because the pipeline did not curate directions.

1. CDP-diacylglycerol:L-serine 3-phosphatidyltransferase, EC 2.7.8.8
   H(+) + CMP + 3-sn-phosphatidyl-L-serine <=> a CDP-diacylglycerol + L-serine  (intracellular)
   Genes: Metme_0946 or MetaCyc_GH4A_967_MONOMER

2. CTP:phosphatidate cytidyltransferase, EC 2.7.7.41
   H(+) + diphosphate(3-) + a CDP-diacylglycerol <=> H(+) + a 1,2-diacylglycerol-3-phosphate + CTP(3-)  (intracellular)
   Genes: Metme_1639 or MetaCyc_GH4A_1660_MONOMER

3. acyl-CoA:1-acyl-sn-glycerol-3-phosphate 2-O-acyltransferase, EC 2.3.1.51
   a 1,2-diacylglycerol-3-phosphate + CoA <=> 1-acyl-sn-glycerol 3-phosphate + acyl-CoA  (intracellular)
   Genes: Metme_4537

4. acyl-CoA:sn-glycerol-3-phosphate 1-O-acyltransferase, EC 2.3.1.15
   CoA + 1-acyl-sn-glycerol 3-phosphate <=> acyl-CoA + sn-glycerol 3-phosphate(2-)  (intracellular)
   Genes: Metme_0752 or Metme_1086 or MetaCyc_GH4A_765_MONOMER

5. sn-Glycero-3-phosphoethanolamine glycerophosphohydrolase, EC 3.1.4.2, 3.1.4.46
   H2O + sn-glycero-3-phosphoethanolamine zwitterion <=> H(+) + ethanolamine + sn-glycerol 3-phosphate(2-)  (intracellular)
   Genes: Metme_2986 or Metme_3493

6. ethanolamine ammonia-lyase (acetaldehyde-forming), EC 4.3.1.7
   NH4(+) + acetaldehyde <=> ethanolamine  (intracellular)
   Genes: Metme_3003 or Metme_3004 or MetaCyc_GH4A_3027_MONOMER or MetaCyc_GH4A_3028_MONOMER

7. L-1-phosphatidylethanolamine:L-serine phosphatidyltransferase, EC 2.7.8.29
   ethanolamine + 3-sn-phosphatidyl-L-serine <=> sn-glycero-3-phosphoethanolamine zwitterion + L-serine  (intracellular)
   Genes: Metme_3937

8. Phsophatidyl-L-serine carboxy-lyase, EC 4.1.1.65
   H(+) + 3-sn-phosphatidyl-L-serine <=> CO(2) + sn-glycero-3-phosphoethanolamine zwitterion  (intracellular)
   Genes: Metme_3937 or MetaCyc_GH4A_3979_MONOMER

9. 2-Acyl-sn-glycero-3-phosphoethanolamine O-acyltransferase, EC 2.3.1.40
   2-acyl-sn-glycero-3-phosphoethanolamine + acyl-[acyl-carrier protein] <=> sn-glycero-3-phosphoethanolamine zwitterion + holo-[acyl-carrier protein]  (intracellular)
   Genes: Metme_2061 or MetaCyc_GH4A_2084_MONOMER

10. sn-Glycerol-3-phosphate:NAD+ 2-oxidoreductase, EC 1.1.1.261, 1.1.1.8, 1.1.1.94
   H(+) + NADH(2-) + glycerone phosphate <=> sn-glycerol 3-phosphate(2-) + NAD(+)  (intracellular)
   Genes: Metme_0270

11. sn-Glycerol-3-phosphate:NADP+ 2-oxidoreductase, EC 1.1.1.261, 1.1.1.94
   H(+) + NADPH + glycerone phosphate <=> NADP(+) + sn-glycerol 3-phosphate(2-)  (intracellular)
   Genes: Metme_0270 or MetaCyc_GH4A_270_MONOMER

12. Phosphatidylglycerophosphate phosphohydrolase, EC 3.1.3.27
   H2O + 3-(3-sn-phosphatidyl)-sn-glycerol 1-phosphate <=> sn-glycerol 3-phosphate(2-) + phosphate  (intracellular)
   Genes: Metme_0625 or MetaCyc_GH4A_633_MONOMER

13. sn-Glycero-3-phosphocholine glycerophosphohydrolase, EC 3.1.4.2, 3.1.4.46
   H2O + L-alpha-glycerophosphocholine <=> H(+) + sn-glycerol 3-phosphate(2-) + choline  (intracellular)
   Genes: Metme_2986 or Metme_3493

14. CDP-diacylglycerol:sn-glycerol-3-phosphate 3-phosphatidyltransferase, EC 2.7.8.5
   H(+) + CMP + 3-(3-sn-phosphatidyl)-sn-glycerol 1-phosphate <=> a CDP-diacylglycerol + sn-glycerol 3-phosphate(2-)  (intracellular)
   Genes: Metme_1270 or MetaCyc_GH4A_1291_MONOMER

15. ATP:1,2-diacylglycerol 3-phosphotransferase, EC 2.7.1.107
   H(+) + a 1,2-diacylglycerol-3-phosphate + ADP <=> ATP + 1,2-diacyl-sn-glycerol  (intracellular)
   Genes: Metme_1838 or MetaCyc_GH4A_1861_MONOMER

16. 1,2-diacyl-sn-glycerol 3-phosphate phosphohydrolase, EC 3.1.3.4, 3.1.3.81
   1,2-diacyl-sn-glycerol + phosphate <=> a 1,2-diacylglycerol-3-phosphate + H2O  (intracellular)
   Genes: Metme_1838

17. CTP:1,2-diacyl-sn-glycerol 3-phosphotransferase, EC 2.7.1.174
   H(+) + a 1,2-diacylglycerol-3-phosphate + CDP <=> 1,2-diacyl-sn-glycerol + CTP(3-)  (intracellular)
   Genes: Metme_1838

18. Geranylgeranyl diphosphate:sn-glyceryl phosphate geranylgeranyltransferase, EC 2.5.1.41
   diphosphate(3-) + sn-3-O-(geranylgeranyl)glycerol 1-phosphate(2-) <=> sn-glycerol 1-phosphate(2-) + Geranylgeranyl diphosphate  (intracellular)
   Genes: MetaCyc_GH4A_2539_MONOMER

Genes: Metme_0946, MetaCyc_GH4A_967_MONOMER, Metme_4537, Metme_0752, Metme_1086, MetaCyc_GH4A_765_MONOMER, Metme_1838, MetaCyc_GH4A_1861_MONOMER, Metme_2986, Metme_3493, Metme_0270, MetaCyc_GH4A_270_MONOMER, Metme_3003, Metme_3004, MetaCyc_GH4A_3027_MONOMER, MetaCyc_GH4A_3028_MONOMER, Metme_0625, MetaCyc_GH4A_633_MONOMER, Metme_1639, MetaCyc_GH4A_1660_MONOMER, Metme_3937, MetaCyc_GH4A_3979_MONOMER, Metme_2061, MetaCyc_GH4A_2084_MONOMER, Metme_1270, MetaCyc_GH4A_1291_MONOMER, MetaCyc_GH4A_2539_MONOMER